Folate biosynthesis in Eggerthella lenta DSM 2243
Subsystem of 479437.5 (emmamglass/PATHGENN), a genome-scale metabolic model of Eggerthella lenta DSM 2243. It holds 12 reactions and 14 genes.
The model file names no subsystems; reactions are grouped by the subsystem or pathway that their identifiers have in BiGG, VMH, KEGG or MetaCyc, so a group may be only a fragment of its pathway.
Gene identifiers with a prefix, such as acf:AciM339_1363, appear to be sequence matches in KEGG and can belong to other species.

1. Molybdenum Cofactor Biosynthesis Protein 1 (rxn24829_c), EC 4.1.99.18
   H2O + GTP → 8-amino-2,12,12-trihydroxy-4,4a,5a,6,9,10,11,11a,12,12a-decahydro-[1,3,2]dioxaphosphinino[4',5':5,6]pyrano[3,2-g]pteridine 2-oxide + PPi + H+  (cytosol)
   Genes: acf:AciM339_1363 or mtuh:I917_06110 or aho:Ahos_1276 or mett:CIT01_06240 or ele:Elen_2195 or cola:DBO93_15255 or palb:EJC50_11490

2. Aminodeoxychorismate Synthase (rxn20499_c), EC 2.6.1.85
   Chorismate + L-Glutamine ⇌ ADC + L-Glutamate  (cytosol)
   Genes: roa:Pd630_LPD03332

3. 7,8-dihydrofolate synthetase (rxn19488_c), EC 6.3.2.12, 6.3.2.17
   ATP + L-Glutamate + Dihydropteroate → Dihydrofolate + ADP + Phosphate + H+  (cytosol)
   Genes: ele:Elen_2780

4. (2-amino-4-hydroxy-7,8-dihydropteridin-6-yl)methyl-diphosphate:4-aminobenzoate 2-amino-4-hydroxydihydropteridine-6-methenyltransferase (rxn30380_c), EC 2.5.1.15
   ABEE + 2-Amino-4-hydroxy-6-hydroxymethyl-7-8-dihydropteridinediphosphate → Dihydropteroate + PPi  (cytosol)
   Genes: ele:Elen_2895

5. 2-Amino-4-hydroxy-6-hydroxymethyl-7,8-dihydropteridine:4- (rxn30369_c), EC 2.5.1.15
   6-hydroxymethyl dihydropterin + ABEE ⇌ H2O + Dihydropteroate  (cytosol)
   Genes: ele:Elen_2895

6. Gtp 8,9-Hydrolase (rxn00302_c), EC 3.5.4.16
   H2O + GTP → Formamidopyrimidine nucleoside triphosphate + H+  (cytosol)
   Genes: ele:Elen_0121 or fva:FV113G1_34140

7. Formamidopyrimidine Nucleoside Triphosphate Amidohydrolase (rxn03419_c), EC 3.5.4.16
   H2O + Formamidopyrimidine nucleoside triphosphate ⇌ 2,5-Diaminopyrimidine nucleoside triphosphate + Formate + H+  (cytosol)
   Genes: ele:Elen_0121 or fva:FV113G1_34140

8. 2,5-Diaminopyrimidine Nucleoside Triphosphate Mutase (rxn03421_c), EC 3.5.4.16
   2,5-Diaminopyrimidine nucleoside triphosphate ⇌ 2,5-Diamino-6-(5'-triphosphoryl-3',4'-trihydroxy-2'-oxopentyl)- amino-4-oxopyrimidine  (cytosol)
   Genes: ele:Elen_0121 or fva:FV113G1_34140

9. 2-Amino-4-Hydroxy-6-(Erythro-1,2,3-Trihydroxypropyl) Dihydropteridine Triphosphate Hydrolase (rxn03174_c), EC 3.5.4.16
   2,5-Diamino-6-(5'-triphosphoryl-3',4'-trihydroxy-2'-oxopentyl)- amino-4-oxopyrimidine → H2O + 7,8-Dihydroneopterin 3'-triphosphate  (cytosol)
   Genes: ele:Elen_0121 or fva:FV113G1_34140

10. 2-Amino-4-Hydroxy-6-(Erythro-1,2,3-Trihydroxypropyl) Dihydropteridine Triphosphate Phosphohydrolase (Alkaline Optimum) (rxn03167_c), EC 3.1.3.1
   7,8-Dihydroneopterin 3'-triphosphate + 3 H2O → Dihydroneopterin + 3 Phosphate + 2 H+  (cytosol)
   Genes: pmo:Pmob_1448

11. 2-Amino-4-Hydroxy-6-(Erythro-1,2,3-Trihydroxypropyl) Dihydropteridine Triphosphate Lyase (rxn02986_c), EC 4.2.3.12
   7,8-Dihydroneopterin 3'-triphosphate ⇌ 6-Pyruvoyltetrahydropterin + Triphosphate  (cytosol)
   Genes: ele:Elen_0320

12. 7,8-Dihydroneopterin 3'-Triphosphate Acetaldehyde-Lyase (6-Carboxy-5,6,7,8-Tetrahydropterin And Triphosphate-Forming) (rxn16806_c), EC 4.1.2.50
   H2O + 7,8-Dihydroneopterin 3'-triphosphate ⇌ 2-amino-4-oxo-3,4,5,6,7,8-hexahydropteridine-6-carboxylate + H+ + Acetaldehyde + Triphosphate  (cytosol)
   Genes: ele:Elen_0320